One subsystem of AGORA2 Staphylococcus epidermidis ATCC 12228, a genome-scale metabolic model of Staphylococcus epidermidis ATCC 12228, version 2.01: 12 reactions and 10 genes.

1. dCTP aminohydrolase (dUMP-forming)
   dCTP + 2 H2O → dUMP + Ammonium + Diphosphate  (cytosol)
   Genes: g.165.peg.709

2. Deoxycytidine Deaminase, EC 3.5.4.5
   Deoxycytidine + H2O + H+ → Deoxyuridine + Ammonium  (cytosol)
   Genes: g.165.peg.709 or g.165.peg.2043

3. Dihydropyrimidinase (5, 6-Dihydrouracil), EC 3.5.2.2
   5,6-dihydrouracil + H2O → N-carbamoyl-beta-alaninate + H+  (cytosol)
   Genes: g.165.peg.1939 or g.165.peg.1186 or g.165.peg.390

4. DUTP Diphosphatase, EC 3.6.1.-, 3.6.1.23, 3.6.1.9
   dUTP + H2O → dUMP + H+ + Diphosphate  (cytosol)
   Genes: g.165.peg.1483

5. 5, 6-Dihydrouracil:NAD+ Oxidoreductase, EC 1.3.1.1
   5,6-dihydrouracil + NAD+ → H+ + NADH + uracil  (cytosol)
   Genes: g.165.peg.611

6. Pyrimidine-Nucleoside Phosphorylase (Uracil), EC 2.4.2.2, 2.4.2.3
   phosphate + Uridine ⇌ alpha-D-Ribose 1-phosphate + uracil  (cytosol)
   Genes: g.165.peg.710

7. pyrimidine nucleoside phosphorylase cytosine, EC 2.4.2.2
   cytosine + alpha-D-Ribose 1-phosphate ⇌ Cytidine + phosphate  (cytosol)
   Genes: g.165.peg.710

8. Cytidine Deaminase, EC 3.5.4.5
   Cytidine + H2O + H+ → Ammonium + Uridine  (cytosol)
   Genes: g.165.peg.709 or g.165.peg.2043

9. 5, 6-Dihydrothymine:NAD+ Oxidoreductase, EC 1.3.1.1
   H+ + NADH + Thymine → 5,6-dihydrothymine + NAD+  (cytosol)
   Genes: g.165.peg.611

10. Dihydropyrimidinase (Dihydrothymine), EC 3.5.2.2
   5,6-dihydrothymine + H2O → 3-Ureidoisobutyrate + H+  (cytosol)
   Genes: g.165.peg.1939 or g.165.peg.390 or g.165.peg.1186

11. ATP:Deoxycitidine 5-Phosphotransferase, EC 2.7.1.74
   ATP + Deoxycytidine → ADP + dCMP + H+  (cytosol)
   Genes: g.165.peg.1346

12. dCMP deaminase irreversible
   dCMP + H2O + H+ → dUMP + Ammonium  (cytosol)
   Genes: g.165.peg.589

Genes: g.165.peg.709, g.165.peg.2043, g.165.peg.589, g.165.peg.1939, g.165.peg.1186, g.165.peg.390, g.165.peg.1483, g.165.peg.710, g.165.peg.611, g.165.peg.1346

Subsystem: Pyrimidine catabolism